AGORA2 Staphylococcus aureus M1374: Tetrahydrobiopterin metabolism
Organism: Staphylococcus aureus M1374
3 reactions and 2 genes.

1. 6, 7-Dihydropteridine Reductase (DHPR), EC 1.5.1.34
   6,7-dihydrobiopterin + H+ + NADH => NAD+ + 5,6,7,8-tetrahydrobiopterin  (cytosol)
   Genes: WWO_RS16380

2. GTP Cyclohydrolase I (GTPCI), EC 3.5.4.16
   GTP + H2O => 7,8-dihydroneopterin 3-triphosphate(4-) + Formate + H+  (cytosol)
   Genes: 1169275.3.488_2.peg

3. NADPH:6, 7-Dihydropteridine Oxidoreductase Ec:1.5.1.34 (r0398)
   6,7-dihydrobiopterin + H+ + NADPH => NADP+ + 5,6,7,8-tetrahydrobiopterin  (cytosol)
   Genes: WWO_RS16380